# De Novo Triacylglycerol Biosynthesis TG(14:0/22:1(13Z)/18:3(6Z,9Z,12Z)) (SMP0016561, PW017436)

Organism: Homo sapiens
Category: Metabolite Pathway / Metabolic

## Summary
A triglyceride (TG, triacylglycerol, TAG, or triacylglyceride) is an ester derived from glycerol and three fatty acids. Triglycerides are the main constituents of body fat in humans and other animals, as well as vegetable fat. They are also present in the blood to enable the bidirectional transference of adipose fat and blood glucose from the liver, and are a major component of human skin oils. (Wikipedia) De novo biosynthesis of triglycerides is also known as the phosphatidic acid pathway, and it is mainly associated with the liver and adipose tissue. All membrane-localized enzymes are coloured dark green in the image. First, dihydroxyacetone phosphate (or glycerone phosphate) from glycolysis is used by the cytosolic enzyme glycerol-3-phosphate dehydrogenase [NAD(+)] to synthesize sn-glycerol 3-phosphate. Second, the mitochondrial outer membrane enzyme glycerol-3-phosphate acyltransferase esterifies an acyl-group to the sn-1 position of sn-glycerol 3-phosphate to form 1-acyl-sn-glycerol 3-phosphate (lysophosphatidic acid or LPA). The next three steps are localized to the endoplasmic reticulum membrane. The enzyme 1-acyl-sn-glycerol-3-phosphate acyltransferase converts LPA into phosphatidic acid (1,2-diacyl-sn-glycerol 3-phosphate) by esterifying an acyl-group to the sn-2 position of the glycerol backbone. Next, magnesium-dependent phosphatidate phosphatase catalyzes the conversion of phosphatidic acid into diacylglycerol. Last, the enzyme diacylglycerol O-acyltransferase synthesizes triacylglycerol from diacylglycerol and a fatty acyl-CoA.

## Proteins
Glycerol-3-phosphate acyltransferase 1, mitochondrial (GPAM, Q9HCL2); Glycerol-3-phosphate dehydrogenase [NAD(+)], cytoplasmic (GPD1, P21695); 1-acyl-sn-glycerol-3-phosphate acyltransferase alpha (AGPAT1, Q99943); Diacylglycerol O-acyltransferase 1 (DGAT1, O75907); Phosphatidate phosphatase LPIN1 (LPIN1, Q14693)

## Metabolites
Coenzyme A; DG(14:0/22:1(13Z)/0:0); Dihydroxyacetone phosphate; Erucoyl-CoA; Glycerol 3-phosphate; Hydrogen Ion; LPA(14:0/0:0); NAD; NADH; PA(14:0/22:1(13Z)); Phosphate; TG(14:0/22:1(13Z)/18:3(6Z,9Z,12Z)); Tetradecanoyl-CoA; Water; gamma-Linolenoyl-CoA

## Reactions and transport
1. NADH + Dihydroxyacetone phosphate + Hydrogen Ion => NAD + Glycerol 3-phosphate; catalyst: Glycerol-3-phosphate dehydrogenase [NAD(+)], cytoplasmic (GPD1)
2. Tetradecanoyl-CoA + Glycerol 3-phosphate => Coenzyme A + LPA(14:0/0:0); catalyst: Glycerol-3-phosphate acyltransferase 1, mitochondrial (GPAM)
3. LPA(14:0/0:0) + Erucoyl-CoA => Coenzyme A + PA(14:0/22:1(13Z)); catalyst: 1-acyl-sn-glycerol-3-phosphate acyltransferase alpha (AGPAT1)
4. Water + PA(14:0/22:1(13Z)) => Phosphate + DG(14:0/22:1(13Z)/0:0); catalyst: Phosphatidate phosphatase LPIN1 (LPIN1)
5. gamma-Linolenoyl-CoA + DG(14:0/22:1(13Z)/0:0) => Coenzyme A + TG(14:0/22:1(13Z)/18:3(6Z,9Z,12Z)); catalyst: Diacylglycerol O-acyltransferase 1 (DGAT1)

## Linked pathways
Glycolysis via Dihydroxyacetone phosphate

## References
PMID 18238778, PMID 21873652, PMID 16214399, PMID 8944226, PMID 24549054, PMID 7772607, PMID 14702039, PMID 17974005